One subsystem of Leaf61 (apachecolab/GEM-Generation-Pipeline), a genome-scale metabolic model of an organism or community that the file does not name: 8 reactions and 13 genes.

1. Alanine racemase, EC 5.1.1.1
   L-Alanine ⇌ D-Alanine  (cytosol)
   Genes: WP_056138602.1 or WP_056141570.1 or WP_056143944.1
   Rhea 20249, 20250; KEGG R00401; MetaNetX MNXR95693

2. D-Amino acid dehydrogenase, EC 1.4.99.1
   D-Alanine + FAD + H_2O → FADH2 + Ammonium + Pyruvate  (cytosol)
   Genes: WP_056144495.1 or WP_056146178.1
   MetaNetX MNXR153298

3. L-asparaginase, EC 3.5.1.1, 3.5.1.38, 3.5.5.4
   L-Asparagine + H_2O → L-Aspartate + Ammonium  (periplasm)
   Genes: WP_229204927.1
   Rhea 21016, 21017; KEGG R00485; MetaNetX MNXR192440

4. Argininosuccinate lyase, EC 4.3.2.1
   N(omega)-(L-Arginino)succinate ⇌ L-Arginine + Fumarate  (cytosol)
   Genes: WP_056137834.1
   Rhea 24020, 24021; KEGG R01086; MetaNetX MNXR138059

5. Argininosuccinate synthase, EC 6.3.4.5
   L-Aspartate + ATP + L-Citrulline → AMP + N(omega)-(L-Arginino)succinate + H+ + Diphosphate  (cytosol)
   Genes: WP_056139425.1
   Rhea 10932, 10933; KEGG R01954; MetaNetX MNXR138060

6. L-asparaginase, EC 3.5.1.1, 3.5.1.38, 3.5.5.4
   L-Asparagine + H_2O → L-Aspartate + Ammonium  (cytosol)
   Genes: WP_056143092.1
   Rhea 21016, 21017; KEGG R00485; MetaNetX MNXR192440

7. Asparagine synthase (glutamine-hydrolysing), EC 6.3.5.4
   L-Aspartate + ATP + L-Glutamine + H_2O → AMP + L-Asparagine + L-Glutamate + H+ + Diphosphate  (cytosol)
   Genes: WP_056145333.1
   Rhea 12228, 12229; KEGG R00578; MetaNetX MNXR153021

8. Aspartate transaminase, EC 2.6.1.1
   2-Oxoglutarate + L-Aspartate ⇌ L-Glutamate + Oxaloacetate  (cytosol)
   Genes: WP_056143456.1 or WP_056144934.1 or WP_200931147.1
   Rhea 21824, 21825; KEGG R00355; MetaNetX MNXR192556

Genes: WP_056138602.1, WP_056141570.1, WP_056143944.1, WP_056137834.1, WP_056139425.1, WP_056143092.1, WP_229204927.1, WP_056145333.1, WP_056143456.1, WP_056144934.1, WP_200931147.1, WP_056144495.1, WP_056146178.1

Subsystem: Alanine and aspartate metabolism